Squalene and cholesterol synthesis in Streptococcus dysgalactiae subsp equisimilis AC 2713
Subsystem of AGORA2 Streptococcus dysgalactiae subsp equisimilis AC 2713, a genome-scale metabolic model of Streptococcus dysgalactiae subsp equisimilis AC 2713, version 2.01. It holds 7 reactions and 14 genes.

- Farnesyl diphosphate <-> alpha-Farnesene + Diphosphate in the cytosol. (2E,6E)-farnesyl-diphosphate diphosphate-lyase(alpha-farnesene-forming), encoded by WP_003057715.1 or SDSE_RS14440.
- 2 H+ + Hydroxymethylglutaryl-CoA + 2 NADH -> CoA + (R)-mevalonate + 2 NAD+ in the cytosol. Hydroxymethylglutaryl CoA reductase (ir) (EC 1.1.1.88), encoded by SDSE_RS14740.
- ATP + (R)-mevalonate -> (R)-5-phosphonatomevalonate(3-) + ADP + H+ in the cytosol. Mevalonate Kinase (ATP) Cytosol, encoded by (WP_015016920.1 or SDSE_RS14700) or (SDSE_RS19710 or WP_015058027.1).
- (R)-5-phosphonatomevalonate(3-) + ATP -> (R)-5-Diphosphomevalonate + ADP in the cytosol. Phosphomevalonate Kinase, Cytosol, encoded by SDSE_RS14710 or WP_015057510.1.
- (R)-5-Diphosphomevalonate + ATP -> ADP + CO2 + Isopentenyl diphosphate + phosphate in the cytosol. Diphosphomevalonate Decarboxylase, Cytosol, encoded by SDSE_RS14705 or WP_015057509.1.
- Isopentenyl diphosphate <-> Dimethylallyl diphosphate in the cytosol. Isopentenyl-Diphosphate D-Isomerase (EC 5.3.3.2), encoded by SDSE_RS14715.
- CoA + H+ + Hydroxymethylglutaryl-CoA <-> Acetoacetyl-CoA + Acetyl-CoA + H2O in the cytosol. Hydroxymethylglutaryl CoA synthase (EC 2.3.3.10), encoded by SDSE_RS14745 or WP_015057517.1.